One subsystem of AGORA2 Acinetobacter calcoaceticus TG19585, a genome-scale metabolic model of Acinetobacter calcoaceticus TG19585, version 2.01: 12 reactions and 27 genes.

- L-alanine <=> D-alanine in the cytosol. Alanine Racemase (EC 5.1.1.1), encoded by 1221293.3.713.peg or 1221293.3.2580.peg.
- 2 D-alanine + ATP => ADP + D-Alanyl-D-alanine + H+ + phosphate in the cytosol. D-alanine--D-alanine ligase (EC 6.3.2.4), no gene assigned.
- D-alanine + FAD + H2O => FADH2 + Ammonium + Pyruvate in the cytosol. D-Amino acid dehydrogenase (EC 1.4.99.1), encoded by B789_RS0113355 or WP_017389211.1 or B789_RS0104815.
- 2-methyl-3-oxopropanoate + L-alanine <=> (S)-3-aminoisobutyric acid + Pyruvate in the cytosol. ala-L[c]:3-oxopropanoate aminotransferase (EC 2.6.1.18), encoded by B789_RS0116925.
- N-acetyl-L-aspartate(2-) + H2O => Acetate + L-aspartate in the cytosol. N-Acetyl-L-Aspartate Amidohydrolase (EC 3.5.1.15), encoded by DY143_RS17750 or B789_RS0110980.
- L-aspartate + ATP + L-citrulline => AMP + N(omega)-(L-Arginino)succinate + H+ + Diphosphate in the cytosol. Argininosuccinate Synthase (EC 6.3.4.5), encoded by 1221293.3.1926_23.peg.
- N(omega)-(L-Arginino)succinate <=> L-arginine + Fumarate in the cytosol. Argininosuccinate Lyase (EC 4.3.2.1), encoded by 1221293.3.167_26.peg or 1221293.3.460_25.peg.
- L-aspartate + ATP + Ammonium => ADP + L-asparagine + H+ + phosphate in the cytosol. L Aspartate ammonia ligase ADP forming, irreversible, encoded by WP_017387704.1.
- L-asparagine + H+ + Hydroxylamine <=> L-Aspartylhydroxamate + Ammonium in the cytosol. L-Asparagine:hydroxylamine gamma-aspartyltransferase, encoded by WP_004789414.1.
- L-asparagine + H2O => L-aspartate + Ammonium in the cytosol. L-Asparagine Amidohydrolase / Cyanoamino Acid Metabolism / Nitrogen Metabolism Ec:3.5.1.1 Ec:3.5.1.38, encoded by 1221293.3.1346_15.peg or 1221293.3.2897_15.peg.
- L-aspartate => Fumarate + Ammonium in the cytosol. L-aspartase (EC 4.3.1.1), encoded by WP_035362554.1 or B789_RS0116110.
- 2-Oxoglutarate + L-aspartate <=> L-glutamate + Oxaloacetate in the cytosol. Aspartate Transaminase (EC 2.6.1.1), encoded by 1221293.3.209.peg or 1221293.3.2097.peg or 1221293.3.2163.peg or 1221293.3.2759.peg or 1221293.3.2852.peg or 1221293.3.2866.peg or 1221293.3.2899.peg or 1221293.3.565.peg or 1221293.3.815.peg or 1221293.3.908.peg.

Genes: 1221293.3.713.peg, 1221293.3.2580.peg, 1221293.3.167_26.peg, 1221293.3.460_25.peg, 1221293.3.1926_23.peg, WP_017387704.1, WP_035362554.1, B789_RS0116110, 1221293.3.209.peg, 1221293.3.2097.peg, 1221293.3.2163.peg, 1221293.3.2759.peg, 1221293.3.2852.peg, 1221293.3.2866.peg, 1221293.3.2899.peg, 1221293.3.565.peg, 1221293.3.815.peg, 1221293.3.908.peg, B789_RS0113355, WP_017389211.1, B789_RS0104815, WP_004789414.1, B789_RS0116925, DY143_RS17750, B789_RS0110980, 1221293.3.1346_15.peg, 1221293.3.2897_15.peg

Subsystem: Alanine and aspartate metabolism